One subsystem of modelPP_PH20 (edkerk/pcSecYeastSpecies), a genome-scale metabolic model of Komagataella phaffii GS115: 4 reactions.
The model file names no subsystems; reactions are grouped by the subsystem or pathway that their identifiers have in BiGG, VMH, KEGG or MetaCyc, so a group may be only a fragment of its pathway.

reaction | equation | compartment | EC | gene rule | PMID
formimidoyltransferase cyclodeaminase | 2 H+ + 5-Formiminotetrahydrofolate <=> Ammonium + 5,10-Methenyltetrahydrofolate | cytoplasm | 4.3.1.4 | - | -
aminomethyltransferase | H2O + 5,10-Methenyltetrahydrofolate => H+ + 5-Formyltetrahydrofolate | cytoplasm | - | - | -
formyltetrahydrofolate dehydrogenase | H2O + NADP + 10-Formyltetrahydrofolate => H+ + CO2 + NADPH + Tetrahydrofolate | cytoplasm | 1.5.1.6 | - | -
glycolaldehyde dehydrogenase | H2O + NAD+ + Glycolaldehyde => 2 H+ + NADH + Glycolate | cytoplasm | 1.2.1.21 | - | -

Subsystem: Folate Metabolism